Terpenoid backbone biosynthesis in Eubacterium rectale M104/1
Subsystem of Path2Models BMID000000142615, a genome-scale metabolic model of Eubacterium rectale M104/1. It holds 16 reactions and 11 genes.
The model assigns no subsystems; reactions are grouped by the KEGG pathway of their KEGG reaction, so a group may be only a fragment of its pathway. Arrows are two-way because the pipeline did not curate directions.

1. Acetyl-CoA:acetyl-CoA C-acetyltransferase (MNXR341_i), EC 2.3.1.16, 2.3.1.9
   CoA + acetoacetyl-CoA(4-) <-> 2 acetyl-CoA(4-)  (intracellular)
   Genes: ERE_22580

2. 1-Deoxy-D-xylulose-5-phosphate pyruvate-lyase (carboxylating) (MNXR1819_i), EC 2.2.1.7
   H(+) + pyruvate + D-glyceraldehyde 3-phosphate <-> CO(2) + 1-deoxy-D-xylulose 5-phosphate(2-)  (intracellular)
   Genes: ERE_31070

3. 1-Deoxy-D-xylulose-5-phosphate isomeroreductase (MNXR1818_i), EC 1.1.1.267
   H(+) + NADPH + 1-deoxy-D-xylulose 5-phosphate(2-) <-> 2-C-methyl-D-erythritol 4-phosphate(2-) + NADP(+)  (intracellular)
   Genes: ERE_27690

4. CTP: 2-C-Methyl-D-erythritol 4-phosphate cytidylyltransferase (MNXR3483_i), EC 2.7.7.60
   H(+) + diphosphate(3-) + 4-CDP-2-C-methyl-D-erythritol(2-) <-> H(+) + 2-C-methyl-D-erythritol 4-phosphate(2-) + CTP(3-)  (intracellular)
   Genes: ERE_22360

5. dimethyallyl diphosphate:NADP+ oxidoreductase (MNXR57608_i), EC 1.17.1.2
   Dimethylallyl diphosphate + H2O + NADP(+) <-> H(+) + NADPH + 1-hydroxy-2-methyl-2-(E)-butenyl 4-diphosphate  (intracellular)
   Genes: ERE_26890

6. (E)-4-hydroxy-3-methylbut-2-en-1-yl-diphosphate:oxidized ferredoxin oxidoreductase (hydrating) (MNXR57061_i), EC 1.17.7.1
   H(+) + 2-C-methyl-D-erythritol 2,4-cyclic diphosphate(2-) + 2 reduced ferredoxin <-> 2 oxidized ferredoxin + H2O + 1-hydroxy-2-methyl-2-(E)-butenyl 4-diphosphate  (intracellular)
   Genes: ERE_27670

7. R08210 (MNXR55241_i), EC 1.17.1.2
   Dimethylallyl diphosphate + H2O + NAD(+) <-> H(+) + NADH(2-) + 1-hydroxy-2-methyl-2-(E)-butenyl 4-diphosphate  (intracellular)
   Genes: ERE_26890

8. isopentenyl-diphosphate:NAD(P)+ oxidoreductase (MNXR57060_i), EC 1.17.1.2
   H2O + NADP(+) + Isopentenyl diphosphate <-> H(+) + NADPH + 1-hydroxy-2-methyl-2-(E)-butenyl 4-diphosphate  (intracellular)
   Genes: ERE_26890

9. isopentenyl-diphosphate:NAD+ oxidoreductase (MNXR55660_i), EC 1.17.1.2
   H2O + NAD(+) + Isopentenyl diphosphate <-> H(+) + NADH(2-) + 1-hydroxy-2-methyl-2-(E)-butenyl 4-diphosphate  (intracellular)
   Genes: ERE_26890

10. ATP:4-(Cytidine 5'-diphospho)-2-C-methyl-D-erythritol 2-phosphotransferase (MNXR1102_i), EC 2.7.1.148
   H(+) + 4-CDP-2-C-methyl-D-erythritol 2-phosphate + ADP <-> 4-CDP-2-C-methyl-D-erythritol(2-) + ATP  (intracellular)
   Genes: ERE_21200

11. 2-Phospho-4-(cytidine 5'-diphospho)-2-C-methyl-D-erythritol CMP-lyase (cyclizing) (MNXR3474_i), EC 4.6.1.12
   4-CDP-2-C-methyl-D-erythritol 2-phosphate <-> 2-C-methyl-D-erythritol 2,4-cyclic diphosphate(2-) + CMP  (intracellular)
   Genes: ERE_16400

12. GPPSYN-RXN (MNXR55238_i), EC 2.5.1.1, 2.5.1.10, 2.5.1.29
   Dimethylallyl diphosphate + Isopentenyl diphosphate <-> Geranyl diphosphate + diphosphate(3-)  (intracellular)
   Genes: ERE_31060

13. Geranyl-diphosphate:isopentenyl-diphosphate geranyltrans-transferase (MNXR55607_i), EC 2.5.1.1, 2.5.1.10, 2.5.1.29
   Geranyl diphosphate + Isopentenyl diphosphate <-> diphosphate(3-) + Farnesyl diphosphate  (intracellular)
   Genes: ERE_31060

14. (2E,6E)-farnesyl-diphosphate:isopentenyl-diphosphate cistransferase (adding 8 isopentenyl units) (MNXR55990_i), EC 2.5.1.31
   Farnesyl diphosphate + 8 Isopentenyl diphosphate <-> 8 diphosphate(3-) + Undecaprenyl diphosphate  (intracellular)
   Genes: ERE_27710

15. trans,trans-Farnesyl-diphosphate:isopentenyl-diphosphate farnesyltranstransferase (MNXR55435_i), EC 2.5.1.29
   Farnesyl diphosphate + Isopentenyl diphosphate <-> diphosphate(3-) + Geranylgeranyl diphosphate  (intracellular)
   Genes: ERE_31060

16. (2E,6E)-farnesyl-diphosphate:isopentenyl-diphosphate farnesyltranstransferase (adding 4 isopentenyl units) (MNXR57009_i), EC 2.5.1.30
   Farnesyl diphosphate + 4 Isopentenyl diphosphate <-> 4 diphosphate(3-) + all-trans-Heptaprenyl diphosphate  (intracellular)
   Genes: ERE_26720